Fructose and mannose metabolism - Campylobacter jejuni subsp. jejuni S3
KEGG pathway cjs00051
Organism: Campylobacter jejuni subsp. jejuni S3 (Prokaryotes > Bacteria > Campylobacterota > Campylobacter)
Genes are placed on KEGG's reference pathway by orthology. The organism may not use every step.
Class: Metabolism > Carbohydrate metabolism

GDP-D-Rha biosynthesis, GDP-Man => GDP-D-Rha (module M01018, partly present):
(1) GDP-mannose => GDP-4-dehydro-6-deoxy-D-mannose. Reaction R00888. No gene is listed for this step.
(2) GDP-4-dehydro-6-deoxy-D-mannose <=> GDP-6-deoxy-D-mannose. GDP-6-deoxy-D-mannose + NAD+ <=> GDP-4-dehydro-6-deoxy-D-mannose + NADH + H+ (R03397, EC 1.1.1.281). Catalysed by GDP-4-dehydro-6-deoxy-D-mannose reductase: wcbK (CJS3_1519). Alternatively: GDP-6-deoxy-D-mannose + NADP+ <=> GDP-4-dehydro-6-deoxy-D-mannose + NADPH + H+ (R03399, EC 1.1.1.281). Catalysed by GDP-4-dehydro-6-deoxy-D-mannose reductase: wcbK.

Further reactions:
* D-Mannose 6-phosphate <=> D-Mannose 1-phosphate (R01818, EC 5.4.2.8). Catalysed by phosphomannomutase / phosphoglucomutase: algC (CJS3_1502).
* GDP-4-dehydro-6-deoxy-D-mannose => GDP-L-fucose. GDP-L-fucose + NADP+ <=> GDP-4-dehydro-6-deoxy-D-mannose + NADPH + H+ (R05692, EC 1.1.1.271). Catalysed by GDP-L-fucose synthase: fcl (CJS3_1520).
* D-Fructose 1,6-bisphosphate => D-Fructose 6-phosphate. D-Fructose 1,6-bisphosphate + H2O <=> D-Fructose 6-phosphate + Orthophosphate (R00762, EC 3.1.3.11). Catalysed by fructose-1,6-bisphosphatase I: fbp (CJS3_0884).
* D-Fructose 1,6-bisphosphate <=> D-Glyceraldehyde 3-phosphate. D-Fructose 1,6-bisphosphate <=> Glycerone phosphate + D-Glyceraldehyde 3-phosphate (R01068, EC 4.1.2.13). Catalysed by fructose-bisphosphate aldolase, class II: fbaA (CJS3_0587).
* D-Glyceraldehyde 3-phosphate <=> Glycerone phosphate (R01015, EC 5.3.1.1). Catalysed by triosephosphate isomerase (TIM): tpiA (CJS3_1496).
* D-Fructose 1-phosphate <=> Glycerone phosphate + D-Glyceraldehyde (R02568, EC 4.1.2.13). Catalysed by fructose-bisphosphate aldolase, class II: fbaA.
* D-Allose 6-phosphate <=> D-Allulose 6-phosphate (R09030, EC 5.3.1.6). Catalysed by ribose 5-phosphate isomerase B: rpiB (CJS3_0967).
* 2-Dehydro-3-deoxy-L-fuconate => (S)-Lactaldehyde. 2-Dehydro-3-deoxy-L-fuconate <=> Pyruvate + (S)-Lactaldehyde (R13181, EC 4.1.2.64). Catalysed by 2-dehydro-3-deoxy-L-fuconate aldolase: CJS3_0473.
* beta-L-Fucopyranose => L-Fucono-1,5-lactone. beta-L-Fucopyranose + NADP+ <=> L-Fucono-1,5-lactone + NADPH + H+ (R13105, EC 1.1.1.435). Catalysed by L-fucose dehydrogenase: CJS3_0477.
